Pentose and glucuronate interconversions in Enterococcus faecium VRE 84
Subsystem of AGORA2 Enterococcus faecium VRE 84, a genome-scale metabolic model of Enterococcus faecium VRE 84, version 2.01. It holds 11 reactions and 15 genes.

1. L-arabinitol:NADP oxidoreductase (ABTOXy), EC 1.1.1.21
   L-arabinitol + NADP+ ⇌ L-arabinose + H+ + NADPH  (cytosol)
   Genes: SMG_RS11765
   MetaNetX MNXR757

2. L-arabinose isomerase (ARAI), EC 5.3.1.4
   L-arabinose ⇌ L-Ribulose  (cytosol)
   Genes: SMG_RS09280
   MetaNetX MNXR5440

3. glucuronate isomerase (D-glucuronate) (GUI1), EC 5.3.1.12
   D-glucuronate ⇌ D-Fructuronate  (cytosol)
   Genes: SMG_RS12485 or SMG_RS18555
   MetaNetX MNXR2849

4. Mannonate oxidoreductase (MANAO), EC 1.1.1.57
   D-Mannonate + NAD+ ⇌ D-Fructuronate + H+ + NADH  (cytosol)
   Genes: SMG_RS09975
   MetaNetX MNXR3421

5. glucuronate isomerase (D-galacturonate) (GUI2), EC 5.3.1.12
   D-Galacturonate ⇌ D-Tagaturonate  (cytosol)
   Genes: SMG_RS18555 or SMG_RS12485
   MetaNetX MNXR84894

6. tagaturonate reductase (TAGURr), EC 1.1.1.58
   D-Altronate + NAD+ ⇌ H+ + NADH + D-Tagaturonate  (cytosol)
   Genes: SMG_RS18565
   MetaNetX MNXR4977

7. D-mannonate hydrolyase (MNNH), EC 4.2.1.8
   D-Mannonate → 2-Dehydro-3-deoxy-D-gluconate + H2O  (cytosol)
   Genes: SMG_RS09980 or SMG_RS12490 or SMG_RS12260
   MetaNetX MNXR3617

8. 2-dehydro-3-deoxygluconokinase (DDGLK), EC 2.7.1.178, 2.7.1.45
   2-Dehydro-3-deoxy-D-gluconate + ATP → 2-Dehydro-3-deoxy-D-gluconate 6-phosphate + ADP + H+  (cytosol)
   Genes: SMG_RS05155

9. L-ribulose-5-phosphate 3-epimerase (RB5PE), EC 5.1.3.22, 5.-.-.-
   L-Ribulose 5-phosphate ⇌ L-Xylulose 5-phosphate  (cytosol)
   Genes: 1157475.3.3118_38.peg
   MetaNetX MNXR5347

10. L-ribulose-phosphate 4-epimerase (RBP4E), EC 5.1.3.4
   L-Ribulose 5-phosphate ⇌ D-xylulose 5-phosphate(2-)  (cytosol)
   Genes: SMG_RS16745 or SMG_RS09275 or SMG_RS11920
   MetaNetX MNXR4588

11. Rhamnulokinase (RMK2), EC 2.7.1.5
   ATP + L-xylulose ⇌ ADP + H+ + L-Xylulose 1-phosphate  (cytosol)
   Genes: SMG_RS05120
   MetaNetX MNXR73818